KBase model GCF_000144405.1: Glycine, serine and threonine metabolism
Organism: Prevotella melaninogenica ATCC 25845
19 reactions and 19 genes.
The model file names no subsystems; reactions are grouped by the subsystem or pathway that their identifiers have in BiGG, VMH, KEGG or MetaCyc, so a group may be only a fragment of its pathway.

reaction | equation | compartment | EC | gene rule | PMID
rxn00337_c0: ATP:L-aspartate 4-phosphotransferase | ATP + L-Aspartate ⇌ ADP + 4-Phospho-L-aspartate | cytosol | 2.7.2.4 | thrA and HMPREF0659_RS07625 | -
rxn01643_c0: L-Aspartate-4-semialdehyde:NADP+ oxidoreductase (phosphorylating) | NADPH + H+ + 4-Phospho-L-aspartate → NADP + Phosphate + L-Aspartate4-semialdehyde | cytosol | 1.2.1.11 | HMPREF0659_RS05865 | -
rxn01301_c0: L-Homoserine:NAD+ oxidoreductase | NAD + L-Homoserine ⇌ NADH + H+ + L-Aspartate4-semialdehyde | cytosol | 1.1.1.3 | thrA | -
rxn01302_c0: L-Homoserine:NADP+ oxidoreductase | NADP + L-Homoserine ⇌ NADPH + H+ + L-Aspartate4-semialdehyde | cytosol | 1.1.1.3 | thrA | -
rxn00420_c0: O-phospho-L-serine phosphohydrolase | H2O + phosphoserine → Phosphate + L-Serine | cytosol | 3.1.3.3 | serB and HMPREF0659_RS01190 | -
rxn00165_c0: L-serine ammonia-lyase | L-Serine → NH3 + Pyruvate | cytosol | 4.2.1.13, 4.3.1.17, 4.3.1.19 | HMPREF0659_RS04015 | -
rxn00692_c0: 5,10-Methylenetetrahydrofolate:glycine hydroxymethyltransferase | H2O + Glycine + 5-10-Methylenetetrahydrofolate ⇌ L-Serine + Tetrahydrofolate | cytosol | 2.1.2.1 | glyA | -
rxn01964_c0: L-serine hydro-lyase [adding 1-C-(indol-3-yl)glycerol 3-phosphate; L-tryptophan and glyceraldehyde-3-phosphate-forming] | L-Serine + Indoleglycerol phosphate → H2O + L-Tryptophan + Glyceraldehyde3-phosphate | cytosol | 4.2.1.20 | - | -
rxn06600_c0: S-aminomethyldihydrolipoylprotein:(6S)-tetrahydrofolate aminomethyltransferase (ammonia-forming) | Tetrahydrofolate + S-Aminomethyldihydrolipoylprotein → NH3 + 5-10-Methylenetetrahydrofolate + Dihydrolipolprotein | cytosol | 2.1.2.10 | gcvH and gcvT | -
rxn06493_c0: dihydrolipoylprotein:NAD+ oxidoreductase | NAD + Dihydrolipolprotein ⇌ NADH + H+ + Lipoylprotein | cytosol | 1.8.1.4 | lpdA or gcvH or (gcvH and gcvPA and gcvPB) | -
rxn06377_c0: glycine:lipoylprotein oxidoreductase (decarboxylating and acceptor-aminomethylating) | Glycine + H+ + Lipoylprotein → CO2 + S-Aminomethyldihydrolipoylprotein | cytosol | 1.4.4.2 | gcvPB or gcvPA | -
rxn01068_c0: L-Threonine:NAD+ oxidoreductase | NAD + L-Threonine ⇌ NADH + H+ + L-2-Amino-acetoacetate | cytosol | 1.1.1.103 | HMPREF0659_RS06170 | -
rxn00274_c0: Acetyl-CoA:glycine C-acetyltransferase | Acetyl-CoA + Glycine ⇌ CoA + L-2-Amino-acetoacetate | cytosol | 2.3.1.29 | HMPREF0659_RS10420 and kbl | -
rxn02914_c0: 3-Phosphoserine:2-oxoglutarate aminotransferase | 2-Oxoglutarate + phosphoserine ⇌ L-Glutamate + 3-Phosphonooxypyruvate | cytosol | 2.6.1.52 | serC | -
rxn01101_c0: 3-Phospho-D-glycerate:NAD+ 2-oxidoreductase | NAD + 3-Phosphoglycerate ⇌ NADH + H+ + 3-Phosphonooxypyruvate | cytosol | 1.1.1.95 | HMPREF0659_RS11645 and HMPREF0659_RS09135 | -
rxn01013_c0: D-Glycerate:NADP+ 2-oxidoreductase | NADPH + H+ + Hydroxypyruvate → NADP + Glycerate | cytosol | 1.1.1.79, 1.1.1.81 | - | -
rxn01102_c0: ATP:(R)-glycerate 3-phosphotransferase | ATP + Glycerate ⇌ ADP + H+ + 3-Phosphoglycerate | cytosol | 2.7.1.31 | HMPREF0659_RS04190 | -
rxn00599_c0: Succinyl-CoA:glycine C-succinyl-transferase(decarboxylating) | Glycine + H+ + Succinyl-CoA → CoA + CO2 + 5-Aminolevulinate | cytosol | 2.3.1.37 | - | -
rxn00737_c0: L-threonine ammonia-lyase (2-oxobutanoate-forming) | L-Threonine → NH3 + 2-Oxobutyrate | cytosol | 4.3.1.19 | - | -